Amino Acid Metabolism in Bacteroides coprocola DSM 17136
Subsystem of EMBL GEMs Bacteroides coprocola DSM 17136, a genome-scale metabolic model of Bacteroides coprocola DSM 17136. It holds 5 reactions and 3 genes.
The model file names no subsystems; reactions are grouped by the subsystem or pathway that their identifiers have in BiGG, VMH, KEGG or MetaCyc, so a group may be only a fragment of its pathway.

reaction | equation | compartment | EC | gene rule | PMID
Carboxyspermidine dehydrogenase | L-Aspartate 4-semialdehyde + H+ + NADPH + Putrescine -> H2O + NADP+ + Carboxyspermidine | cytosol | 1.5.1.43 | WP_007570820.1 | -
Carboxynorspermidine decarboxylase | H+ + Carboxyspermidine -> CO2 + Spermidine | cytosol | 4.1.1.96 | WP_022125161.1 | -
LL-diaminopimelate aminotransferase | LL-2,6-Diaminoheptanedioate + 2-Oxoglutarate -> L-Glutamate + H+ + H2O + 2,3,4,5-Tetrahydrodipicolinate | cytosol | 2.6.1.83 | ACDG22_RS10255 | -
Phenylacetate-CoA ligase (hydroxyphenylacetate) | ATP + CoA + 4-Hydroxyphenylacetate -> AMP + Diphosphate + 4 Hydroxyphenylacetyl CoA C29H42N7O18P3S | cytosol | 6.2.1.- | - | -
Phosphoserine:homoserine phosphotransferase | L-Homoserine + O-Phospho-L-serine -> O-Phospho-L-homoserine + L-Serine | cytosol | - | - | -

Genes: WP_022125161.1, WP_007570820.1, ACDG22_RS10255